One subsystem of ptrich_4.1 (samseaver/Biochem_Informed_Mechanistic_Gradient_Opt), a genome-scale metabolic model of an organism or community that the file does not name: 30 reactions and 4 genes.
The model file names no subsystems; reactions are grouped by the subsystem or pathway that their identifiers have in BiGG, VMH, KEGG or MetaCyc, so a group may be only a fragment of its pathway.

- Sulfate (cpd00048_e0) ⇌ Sulfate (cpd00048_c0) in the cytosol. sulfate permease, no gene assigned.
- Sulfate [stroma] ⇌ Sulfate [cytosol]. sulfate permease, no gene assigned.
- H2O (cpd00001_e0) ⇌ H2O (cpd00001_c0) in the cytosol. H2Ot5, no gene assigned.
- H2O [stroma] ⇌ H2O [cytosol]. H2Ot5, no gene assigned.
- CO2 (cpd00011_e0) ⇌ CO2 (cpd00011_c0) in the cytosol. CO2 transport via diffusion, no gene assigned.
- CO2 [stroma] ⇌ CO2 [cytosol]. CO2 transport via diffusion, no gene assigned.
- O2 (cpd00007_e0) ⇌ O2 (cpd00007_c0) in the cytosol. O2 transport via diffusion, no gene assigned.
- O2 [stroma] ⇌ O2 [cytosol]. O2 transport via diffusion, no gene assigned.
- Citrate [stroma] ⇌ Citrate [cytosol]. Transport from cpd00137, no gene assigned.
- H+ (cpd00067_c0) ⇌ H+ (cpd00067_e0) in the cytosol. proton transport via diffusion (extracellular to periplasm), no gene assigned.
- H+ [cytosol] ⇌ H+ [stroma]. proton transport via diffusion (extracellular to periplasm), no gene assigned.
- L-Phenylalanine [cytosol] ⇌ L-Phenylalanine [stroma]. L-phenylalanine transport via diffusion (extracellular to periplasm), no gene assigned.
- Phosphate (cpd00009_c0) ⇌ Phosphate (cpd00009_e0) in the cytosol. phosphate transport via diffusion (extracellular to periplasm), no gene assigned.
- Phosphate [cytosol] ⇌ Phosphate [stroma]. phosphate transport via diffusion (extracellular to periplasm), no gene assigned.
- NH3 (cpd00013_c0) ⇌ NH3 (cpd00013_e0) in the cytosol. NH3 mitochondrial transport, no gene assigned.
- NH3 [cytosol] ⇌ NH3 [stroma]. NH3 mitochondrial transport, no gene assigned.
- S-Dihydroorotate [cytosol] ⇌ S-Dihydroorotate [stroma]. (S)-Dihydrooroate nuclear transport, no gene assigned.
- Glyoxalate [cytosol] ⇌ Glyoxalate [stroma]. glyoxylate transport, peroxisomal, no gene assigned.
- Fumarate [stroma] ⇌ Fumarate [cytosol]. EX_fum_e, no gene assigned.
- NADP [cytosol] ⇌ NADP [stroma]. NADP transporter, encoded by Potri.002G200900 or Potri.014G125600.
- NAD [stroma] ⇌ NAD [cytosol]. NAD transport, nuclear through pores, encoded by Potri.002G200900 or Potri.014G125600.
- Oxaloacetate [cytosol] ⇌ Oxaloacetate [stroma]. Oxaloacetate transport, no gene assigned.
- ATP [stroma] + ADP [cytosol] ⇌ ATP [cytosol] + ADP [stroma]. JM_Cre_737, no gene assigned.
- PPi [stroma] ⇌ PPi [cytosol]. PPI transport, no gene assigned.
- NADH [stroma] ⇌ NADH [cytosol]. TRANS-RXNAVI-26920.ce, encoded by Potri.002G200900 or Potri.014G125600.
- hn [cytosol] ⇌ hn [stroma]. Ex16, no gene assigned.
- NADPH [cytosol] ⇌ NADPH [stroma]. rxn33186_d0, encoded by Potri.002G200900 or Potri.014G125600.
- 5-Methyltetrahydrofolate [cytosol] ⇌ 5-Methyltetrahydrofolate [stroma]. 5-Methyltetrahydrofolate transport via diffusion, encoded by Potri.007G019000 or Potri.010G085900.
- 5-10-Methylenetetrahydrofolate [cytosol] ⇌ 5-10-Methylenetetrahydrofolate [stroma]. 5,10-Methylenetetrahydrofolate transport, diffusion, encoded by Potri.007G019000 or Potri.010G085900.
- PRPP [stroma] ⇌ PRPP [cytosol]. Transport from cpd00103, no gene assigned.

Genes: Potri.002G200900, Potri.014G125600, Potri.007G019000, Potri.010G085900

Subsystem: Transport